One subsystem of SRR9220281.asm1 (Gibbons-Lab/2021_microbiome_course_data), a genome-scale metabolic model of an organism or community that the file does not name: 4 reactions and 2 genes.
The model file names no subsystems; reactions are grouped by the subsystem or pathway that their identifiers have in BiGG, VMH, KEGG or MetaCyc, so a group may be only a fragment of its pathway.

- DAMP + DATP ⇌ 2 DADP in the cytosol. Adenylate kinase (d form), encoded by k141_63_10.
- CMP + CTP ⇌ 2 CDP in the cytosol. Adenylate kinase, encoded by k141_63_10.
- CTP + DCMP ⇌ CDP + DCDP in the cytosol. Adenylate kinase, encoded by k141_63_10.
- ATP + H+ + Sulfate → Adenosine 5'-phosphosulfate + Diphosphate in the cytosol. Sulfate adenylyltransferase (EC 2.7.7.4), encoded by k141_15_107.

Subsystem: Nucleotides